One subsystem of 1110546.19 (emmamglass/ProbioticsAndWomensHealth), a genome-scale metabolic model of Veillonella tobetsuensis: 9 reactions and 10 genes.
The model file names no subsystems; reactions are grouped by the subsystem or pathway that their identifiers have in BiGG, VMH, KEGG or MetaCyc, so a group may be only a fragment of its pathway.
Gene identifiers with a prefix, such as vat:B7L28_04610, appear to be sequence matches in KEGG and can belong to other species.

- 5-Amino-6--5-phosphoribitylaminouracil + NADP ⇌ NADPH + H+ + 5-Amino-6--5-phosphoribosylaminouracil in the cytosol. 5-Amino-6-(5-Phosphoribitylamino)Uracil:Nadp+ 1'-Oxidoreductase (EC 1.1.1.193), encoded by vat:B7L28_04610.
- H2O + 5-Amino-6--5-phosphoribitylaminouracil → Phosphate + 4--1-D-Ribitylamino-5-aminouracil in the cytosol. 5-amino-6-(5-phosphoribitylamino)uracil phosphatase (EC 3.1.3.-, 3.1.3.104), encoded by vat:B7L28_00140 or bthv:CQJ30_07105 or vpn:A21D_01744.
- 4--1-D-Ribitylamino-5-aminouracil + 3-4-dihydroxy-2-butanone4-phosphate → 6-7-Dimethyl-8--1-D-ribityllumazine + 2 H2O + Phosphate + H+ in the cytosol. 5-amino-6-(D-ribitylamino)uracil butanedionetransferase (EC 2.5.1.78), encoded by vat:B7L28_04595.
- H+ + 2 6-7-Dimethyl-8--1-D-ribityllumazine → Riboflavin + 4--1-D-Ribitylamino-5-aminouracil in the cytosol. 6,7-Dimethyl-8-(1-D-ribityl)lumazine:6,7-dimethyl-8-(1-D-ribityl) (EC 2.5.1.9), encoded by vat:B7L28_04605.
- ATP + Riboflavin ⇌ ADP + FMN in the cytosol. ATP:riboflavin 5'-phosphotransferase (EC 2.7.1.26), encoded by vat:B7L28_03795 or sbr:SY1_23010.
- ATP + FMN → PPi + FAD in the cytosol. ATP:FMN adenylyltransferase (EC 2.7.7.2), encoded by vat:B7L28_03795 or sbr:SY1_23010.
- D-Ribulose5-phosphate → Formate + H+ + 3-4-dihydroxy-2-butanone4-phosphate in the cytosol. 3,4-Dihydroxy-2-butanone 4-phosphate synthase (EC 4.1.99.12), encoded by vat:B7L28_04600.
- 3 H2O + GTP → PPi + Formate + 3 H+ + 2,5-Diamino-6-(5'-phosphoribosylamino)-4-pyrimidineone in the cytosol. GTP 7,8-8,9-dihydrolase (diphosphate-forming) (EC 3.5.4.25), encoded by vat:B7L28_04600 or arn:CGK93_10245.
- 2,5-Diamino-6-(5'-phosphoribosylamino)-4-pyrimidineone + H2O + H+ → 5-Amino-6--5-phosphoribosylaminouracil + NH3 in the cytosol. 2,5-Diamino-6-hydroxy-4-(5-phosphoribosylamino)-pyrimidine 2-aminohydrolase (EC 3.5.4.26), encoded by vat:B7L28_04610.

Genes: vat:B7L28_04595, vat:B7L28_04605, vat:B7L28_04610, vat:B7L28_00140, bthv:CQJ30_07105, vpn:A21D_01744, vat:B7L28_03795, sbr:SY1_23010, vat:B7L28_04600, arn:CGK93_10245

Subsystem: Riboflavin metabolism